One subsystem of allOutput (diCenzo-GC/S_meliloti_pSymA_swapping), a genome-scale metabolic model of an organism or community that the file does not name: 6 reactions and 9 genes.
The model file names no subsystems; reactions are grouped by the subsystem or pathway that their identifiers have in BiGG, VMH, KEGG or MetaCyc, so a group may be only a fragment of its pathway.

1. 5-Dehydro-2-deoxy-D-glyconate-6-phosphate, EC 4.1.2.29
   DKHP ⇌ Glycerone-phosphate + 3-Oxopropanoate  (cytosol)
   Genes: unknown gene

2. myo-Inositol 1-phosphate phosphahydrolase, EC 3.1.3.25
   H2O + Inositol 1-phosphate → H+ + Phosphate + L-Inositol  (cytosol)
   Genes: Annotated_BL225C.CDS.9742 or Annotated_BL225C.CDS.13023 or Annotated_BL225C.CDS.13215 or Annotated_BL225C.CDS.6572

3. myo-Inositol 4-phosphate phosphahydrolase, EC 3.1.3.25
   H2O + Inositol 4-phosphate → H+ + Phosphate + L-Inositol  (cytosol)
   Genes: Annotated_BL225C.CDS.9742 or Annotated_BL225C.CDS.13023 or Annotated_BL225C.CDS.13215 or Annotated_BL225C.CDS.6572

4. 2,4,6/3,5-Pentahydroxycyclohexanone hydro-lyase, EC 4.2.1.44
   2-Inosose → H2O + DKDI  (cytosol)
   Genes: Annotated_BL225C.CDS.10593 or (Annotated_BL225C.CDS.11387 or Annotated_BL225C.CDS.11449)

5. rxn12147, EC 3.7.1.-, 3.7.1.22
   H2O + DKDI → H+ + 5-Deoxy glucuronic acid  (cytosol)
   Genes: Annotated_BL225C.CDS.10594

6. rxn12146, EC 5.3.1.-
   5-Deoxy glucuronic acid ⇌ DKH  (cytosol)
   Genes: Annotated_BL225C.CDS.10592

Subsystem: Inositol phosphate metabolism